P_copri_DSM18205 (cumbof/muODE): thioredoxin pathway
Organism: an organism or community that the file does not name
3 reactions and 1 gene.

reaction | equation | compartment | EC | gene rule | PMID
NADPH:oxidized-thioredoxin oxidoreductase | H+ + NADPH + trdox => NADP + trdrd | cytosol | 1.8.1.9 | NZ_GG662014_1_836 | -
L-cysteine,glutathione:NADP+ oxidoreductase (disulfide-forming) | NADPH + S-Glutathionyl-L-cysteine => NADP + L-Cysteine + GSH | cytosol | 1.8.1.9 | NZ_GG662014_1_836 | -
methaneselenol:NADP+ oxidoreductase | 2 H+ + 2 NADPH + Methylselenic acid => 2 H2O + 2 NADP + Methaneselenol | cytosol | 1.8.1.9 | NZ_GG662014_1_836 | -